GCF_000203855.3_ASM20385v3_genomic (zimmmermann-kogadeeva-group/GEMsembler): phenylethylamine degradation I
Organism: an organism or community that the file does not name
19 reactions and 3 genes.

1. Tryptamine:oxygen oxidoreductase(deaminating)(flavin-containing), EC 1.4.3.21, 1.4.3.4, 1.4.3.9
   H2O + O2 + Tryptamine => H2O2 + NH3 + Indoleacetaldehyde  (cytosol)
   Genes: NC_004567.2_1073188_1074273 or NC_004567.2_1108619_1109722

2. Tyramine:oxygen oxidoreductase(deaminating)(flavin-containing), EC 1.4.3.21, 1.4.3.4, 1.4.3.9
   H2O + O2 + Tyramine => H2O2 + NH3 + 4-Hydroxyphenylacetaldehyde  (cytosol)
   Genes: NC_004567.2_1073188_1074273 or NC_004567.2_1108619_1109722

3. Aminoacetone:oxygen oxidoreductase(deaminating)(flavin-containing), EC 1.4.3.21, 1.4.3.4, 1.4.3.9
   H2O + O2 + Aminoacetone => H2O2 + NH3 + 2-Oxopropanal  (cytosol)
   Genes: NC_004567.2_1073188_1074273 or NC_004567.2_1108619_1109722

4. 4-[(1R)-2-Amino-1-hydroxyethyl]-1,2-benzenediol:oxygen oxidoreductase(deaminating)(flavin-containing), EC 1.4.3.21, 1.4.3.4, 1.4.3.9
   H2O + O2 + Arterenol => H2O2 + NH3 + 3,4-Dihydroxymandelaldehyde  (cytosol)
   Genes: NC_004567.2_1073188_1074273 or NC_004567.2_1108619_1109722

5. Phenethylamine:oxygen oxidoreductase (deaminating), EC 1.4.3.21, 1.4.3.4, 1.4.3.9
   H2O + O2 + Phenethylamine => H2O2 + NH3 + alpha-Tolualdehyde  (cytosol)
   Genes: NC_004567.2_1073188_1074273 or NC_004567.2_1108619_1109722

6. Phenylacetaldehyde:NAD+ oxidoreductase, EC 1.2.1.5
   H2O + NAD + alpha-Tolualdehyde <=> H+ + NADH + PACT  (cytosol)
   Genes: NC_004567.2_2751340_2752707

7. 5-Hydroxytryptamine:oxygen oxidoreductase(deaminating)(flavin-containing), EC 1.4.3.21, 1.4.3.4, 1.4.3.9
   H2O + O2 + Serotonin => H2O2 + NH3 + 5-Hydroxyindoleacetaldehyde  (cytosol)
   Genes: NC_004567.2_1073188_1074273 or NC_004567.2_1108619_1109722

8. 4-[(1R)-1-Hydroxy-2-(methylamino)ethyl]-1,2-benzenediol:oxygen oxidoreductase(deaminating)(flavin-containing), EC 1.4.3.21, 1.4.3.4, 1.4.3.9
   H2O + O2 + L-Adrenaline => H2O2 + Methanamine + 3,4-Dihydroxymandelaldehyde  (cytosol)
   Genes: NC_004567.2_1073188_1074273 or NC_004567.2_1108619_1109722

9. N-Acetylputrescine:oxygen oxidoreductase(deaminating)(flavin-containing), EC 1.4.3.21, 1.4.3.4, 1.4.3.9
   H2O + O2 + N-Acetylputrescine => H2O2 + NH3 + N4-Acetylaminobutanal  (cytosol)
   Genes: NC_004567.2_1073188_1074273 or NC_004567.2_1108619_1109722

10. 4-(2-Aminoethyl)-1,2-benzenediol:oxygen oxidoreductase(deaminating)(flavin-containing), EC 1.4.3.21, 1.4.3.4, 1.4.3.9
   H2O + O2 + Dopamine => H2O2 + NH3 + Protocatechuatealdehyde  (cytosol)
   Genes: NC_004567.2_1073188_1074273 or NC_004567.2_1108619_1109722

11. N-Methylhistamine:oxygen oxidoreductase (deaminating) (copper-containing), EC 1.4.3.21, 1.4.3.4, 1.4.3.9
   H2O + O2 + 3-Methylhistamine => H2O2 + NH3 + Methylimidazoleacetaldehyde  (cytosol)
   Genes: NC_004567.2_1073188_1074273 or NC_004567.2_1108619_1109722

12. 3-Methoxytyramine:oxygen oxidoreductase (deaminating) (copper-containing), EC 1.4.3.21, 1.4.3.4, 1.4.3.9
   H2O + O2 + 3-Methoxytyramine => H2O2 + NH3 + 3-Methoxy-4-hydroxyphenylacetaldehyde  (cytosol)
   Genes: NC_004567.2_1073188_1074273 or NC_004567.2_1108619_1109722

13. L-Normetanephrine:oxygen oxidoreductase (deaminating) (copper-containing), EC 1.4.3.21, 1.4.3.4, 1.4.3.9
   H2O + O2 + L-Normetanephrine => H2O2 + NH3 + 3-Methoxy-4-hydroxyphenylglycolaldehyde  (cytosol)
   Genes: NC_004567.2_1073188_1074273 or NC_004567.2_1108619_1109722

14. L-Metanephrine:oxygen oxidoreductase (deaminating) (flavin-containing), EC 1.4.3.21, 1.4.3.4, 1.4.3.9
   H2O + O2 + L-Metanephrine => H2O2 + Methanamine + 3-Methoxy-4-hydroxyphenylglycolaldehyde  (cytosol)
   Genes: NC_004567.2_1073188_1074273 or NC_004567.2_1108619_1109722

15. 3-Hydroxykynurenamine:oxygen oxidoreductase(deaminating)(flavin-containing), EC 1.4.3.21, 1.4.3.4, 1.4.3.9
   O2 + 3-Hydroxykynurenamine => H2O2 + NH3 + Quinoline-4,8-diol  (cytosol)
   Genes: NC_004567.2_1073188_1074273 or NC_004567.2_1108619_1109722

16. 5-Hydroxykynurenamine:oxygen oxidoreductase(deaminating)(flavin-containing), EC 1.4.3.21, 1.4.3.4, 1.4.3.9
   O2 + 5-Hydroxykynurenamine => H2O2 + NH3 + Quinoline-4,6-diol  (cytosol)
   Genes: NC_004567.2_1073188_1074273 or NC_004567.2_1108619_1109722

17. didemethylcitalopram:oxygen oxidoreductase(deaminating)(flavin-containing), EC 1.4.3.21, 1.4.3.4, 1.4.3.9
   H2O + O2 + Didemethylcitalopram => H2O2 + NH3 + Citalopram aldehyde  (cytosol)
   Genes: NC_004567.2_1073188_1074273 or NC_004567.2_1108619_1109722

18. Citalopram:oxygen oxidoreductase(deaminating)(flavin-containing), EC 1.4.3.21, 1.4.3.4, 1.4.3.9
   H2O + O2 + Citalopram => H2O2 + Citalopram aldehyde + (CH3)2NH  (cytosol)
   Genes: NC_004567.2_1073188_1074273 or NC_004567.2_1108619_1109722

19. Demethylcitalopram:oxygen oxidoreductase(deaminating)(flavin-containing), EC 1.4.3.21, 1.4.3.4, 1.4.3.9
   H2O + O2 + Demethylcitalopram => H2O2 + Methanamine + Citalopram aldehyde  (cytosol)
   Genes: NC_004567.2_1073188_1074273 or NC_004567.2_1108619_1109722